Cysteine and methionine metabolism in Borreliella mayonii
Subsystem of 1674146.69 (emmamglass/ProbioticsAndWomensHealth), a genome-scale metabolic model of Borreliella mayonii. It holds 10 reactions and 10 genes.
The model file names no subsystems; reactions are grouped by the subsystem or pathway that their identifiers have in BiGG, VMH, KEGG or MetaCyc, so a group may be only a fragment of its pathway.
Gene identifiers with a prefix, such as bmay:A7X70_00430, appear to be sequence matches in KEGG and can belong to other species.

- 3-Mercaptolactate + NAD <-> Mercaptopyruvate + NADH + H+ in the cytosol. 3-Mercaptolactate:NAD+ oxidoreductase (EC 1.1.1.27), encoded by bmay:A7X70_00430.
- 5-Methylthioadenosine + H2O <-> 5-Methylthio-D-ribose + Adenine in the cytosol. 5'-methylthioadenosine nucleosidase (EC 3.2.2.16, 3.2.2.9), encoded by baf:BAPKO_3026 or bbs:BbiDN127_0592 or bmay:A7X70_02935 or bmay:A7X70_01840 or bbs:BbiDN127_I0031.
- S-Adenosyl-homocysteine + H2O <-> S-Ribosylhomocysteine + Adenine in the cytosol. S-Adenosyl-L-homocysteine homocysteinylribohydrolase (EC 3.2.2.9), encoded by baf:BAPKO_3026 or bbs:BbiDN127_0592 or bmay:A7X70_02935 or bmay:A7X70_01840 or bbs:BbiDN127_I0031.
- S-Ribosylhomocysteine -> N-(3-Oxododecanoyl)homoserine lactone + Homocysteine in the cytosol. S-(5-deoxy-D-ribos-5-yl)-L-homocysteine homocysteine-lyase[(4S)-4,5-dihydroxypentan-2,3-dione-forming] (EC 4.4.1.21), encoded by bmay:A7X70_01850.
- 5-Methyltetrahydrofolate + Homocysteine <-> L-Methionine + Tetrahydrofolate in the cytosol. 5-Methyltetrahydrofolate:L-homocysteine S-methyltransferase (EC 2.1.1.13), no gene assigned.
- L-Methionine + H2O -> MTTL + NH3 + 2-Oxobutyrate in the cytosol. L-Methionine methanethiol-lyase (deaminating) (EC 4.4.1.11), encoded by cbi:CLJ_B0032.
- H2O + ATP + L-Methionine -> Phosphate + PPi + S-Adenosyl-L-methionine + H+ in the cytosol. Methionine Adenosyltransferase (EC 2.5.1.6), encoded by bmay:A7X70_01845.
- DNA cytosine + S-Adenosyl-L-methionine <-> DNA 5-methylcytosine + S-Adenosyl-homocysteine + H+ in the cytosol. DNA (cytosine-5-)-methyltransferase (EC 2.1.1.37), encoded by ank:AnaeK_3948.
- L-Serine <-> Dehydroalanine + H2O in the cytosol. L-Serine hydro-lyase (deaminating) (EC 4.3.1.17), no gene assigned.
- Acetyl-CoA + L-Serine <-> O-Acetyl-L-serine + CoA in the cytosol. Acetyl-Coa:L-Serine O-Acetyltransferase (EC 2.3.1.30), no gene assigned.